Cardiolipin Biosynthesis CL(10:0/14:0/i-14:0/i-22:0) (SMP0177681, PW179373)

Organism: Homo sapiens
Category: Metabolic

Summary
Cardiolipin (CL) is an important component of the inner mitochondrial membrane where it constitutes about 20% of the total lipid composition. It is essential for the optimal function of numerous enzymes that are involved in mitochondrial energy metabolism (Wikipedia). Cardiolipin biosynthesis occurs mainly in the mitochondria, but there also exists an alternative synthesis route for CDP-diacylglycerol that takes place in the endoplasmic reticulum. This second route may supplement this pathway. All membrane-localized enzymes are coloured dark green in the image. First, dihydroxyacetone phosphate (or glycerone phosphate) from glycolysis is used by the cytosolic enzyme glycerol-3-phosphate dehydrogenase [NAD(+)] to synthesize sn-glycerol 3-phosphate. Second, the mitochondrial outer membrane enzyme glycerol-3-phosphate acyltransferase esterifies an acyl-group to the sn-1 position of sn-glycerol 3-phosphate to form 1-acyl-sn-glycerol 3-phosphate (lysophosphatidic acid or LPA). Third, the enzyme 1-acyl-sn-glycerol-3-phosphate acyltransferase converts LPA into phosphatidic acid (PA or 1,2-diacyl-sn-glycerol 3-phosphate) by esterifying an acyl-group to the sn-2 position of the glycerol backbone. PA is then transferred to the inner mitochondrial membrane to continue cardiolipin synthesis. Fourth, magnesium-dependent phosphatidate cytidylyltransferase catalyzes the conversion of PA into CDP-diacylglycerol. Fifth, CDP-diacylglycerol--glycerol-3-phosphate 3-phosphatidyltransferase synthesizes phosphatidylglycerophosphate (PGP). Sixth, phosphatidylglycerophosphatase and protein-tyrosine phosphatase dephosphorylates PGP to form phosphatidylglycerol (PG). Last, cardiolipin synthase catalyzes the synthesis of cardiolipin by transferring a phosphatidyl group from a second CDP-diacylglycerol to PG. It requires a divalent metal cation cofactor.

Reactions among these elements
1. Dihydroxyacetone phosphate + NADH => Glycerol 3-phosphate + NAD; catalyst: Glycerol-3-phosphate dehydrogenase [NAD(+)], cytoplasmic (GPD1)
2. Decanoyl-CoA + Glycerol 3-phosphate => Coenzyme A + LysoPA(10:0/0:0); catalyst: Glycerol-3-phosphate acyltransferase (GPAM), glycerol-3-phosphate acyltransferase
3. LysoPA(10:0/0:0) + Tetradecanoyl-CoA  => Coenzyme A + PA(10:0/14:0); catalyst: 1-Acyl-sn-glycerol-3-phosphate acyltransferase epsilon

Proteins
Glycerol-3-phosphate dehydrogenase [NAD(+)], cytoplasmic (GPD1, P21695); 1-Acyl-sn-glycerol-3-phosphate acyltransferase epsilon (AGPAT5, Q9NUQ2); Phosphatidate cytidylyltransferase 2 (CDS2, O95674); CDP-diacylglycerol--glycerol-3-phosphate 3-phosphatidyltransferase, mitochondrial (PGS1, Q32NB8); Phosphatidylglycerophosphatase and protein-tyrosine phosphatase 1 (PTPMT1, Q8WUK0); Cardiolipin synthase (CRLS1, Q9UJA2); Glycerol-3-phosphate acyltransferase

Genes in the diagram
GPAM

Metabolites
CDP-DG(10:0/14:0); CDP-DG(i-14:0/i-22:0); Coenzyme A; Cytidine monophosphate; Cytidine triphosphate; Decanoyl-CoA; Dihydroxyacetone phosphate; Glycerol 3-phosphate; Hydrogen Ion; LysoPA(10:0/0:0); NAD; NADH; PA(10:0/14:0); PG(16:0/16:0); PGP(10:0/14:0); Phosphate; Pyrophosphate; Tetradecanoyl-CoA ; Water

References
PMID 16678169, PMID 21173190, PMID 22409430, PMID 16460752, PMID 24549054, PMID 7772607, PMID 14702039, PMID 17974005